One subsystem of Path2Models BMID000000141536, a genome-scale metabolic model of Thermoanaerobacter mathranii (strain DSM 11426 / CIP 108742 / A3): 2 reactions and 3 genes.
The model assigns no subsystems; reactions are grouped by the KEGG pathway of their KEGG reaction, so a group may be only a fragment of its pathway. Arrows are two-way because the pipeline did not curate directions.

- acetate + L-cysteine zwitterion <-> O-acetyl-L-serine zwitterion + hydrogen sulfide in the intracellular. O3-acetyl-L-serine:hydrogen-sulfide 2-amino-2-carboxyethyltransferase (EC 2.5.1.47, 2.5.1.49, 2.5.1.65, 4.2.99.8), encoded by Tmath_1057 or Tmath_2036.
- CoA + O-acetyl-L-serine zwitterion <-> acetyl-CoA(4-) + L-serine in the intracellular. acetyl-CoA:L-serine O-acetyltransferase (EC 2.3.1.30), encoded by Tmath_1941.

Genes: Tmath_1057, Tmath_2036, Tmath_1941

Subsystem: Sulfur metabolism